lista-GEM (LabFisUFV/lista-GEM): Alkane metabolism
Organism: an organism or community that the file does not name
8 reactions and 7 genes.
The model file names no subsystems; reactions are grouped by the subsystem or pathway that their identifiers have in BiGG, VMH, KEGG or MetaCyc, so a group may be only a fragment of its pathway.

- decane + H+ + NADPH + oxygen -> decanol + H2O + NADP(+) in the cytoplasm. alkane oxidase (C10), encoded by ODQ72881.1 or ODQ74184.1 or ODQ74185.1 or ODQ72881.1 or ODQ74184.1 or ODQ74185.1. Included by getModelFromHomology
- decanol + H2O + 2 NAD <-> decanal + 2 H+ + 2 NADH in the cytoplasm. long-chain alcohol dehydrogenase (C10), encoded by ODQ71100.1 or ODQ68773.1 or ODQ69736.1 or ODQ69736.1 or ODQ73546.1. Included by getModelFromHomology
- decanal + H2O + NAD -> decanoate + 2 H+ + NADH in the cytoplasm. long-chain aldehyde dehydrogenase (C10) (EC 1.2.1.48), encoded by ODQ68773.1 or ODQ69736.1 or ODQ71100.1 or ODQ73546.1. Included by getModelFromHomology
- dodecane + H+ + NADPH + oxygen -> dodecanol + H2O + NADP(+) in the cytoplasm. alkane oxidase (C12), encoded by ODQ72881.1 or ODQ74184.1 or ODQ74185.1 or ODQ72881.1 or ODQ74184.1 or ODQ74185.1. Included by getModelFromHomology
- dodecanol + H2O + 2 NAD <-> dodecanal + 2 H+ + 2 NADH in the cytoplasm. long-chain alcohol dehydrogenase (C12), encoded by ODQ71100.1 or ODQ68773.1 or ODQ69736.1 or ODQ69736.1 or ODQ73546.1. Included by getModelFromHomology
- dodecanal + H2O + NAD -> decanoate + 2 H+ + NADH in the cytoplasm. long-chain aldehyde dehydrogenase (C12) (EC 1.2.1.48), encoded by ODQ71100.1 or ODQ68773.1 or ODQ69736.1 or ODQ69736.1 or ODQ73546.1. Included by getModelFromHomology
- hexadecane + H+ + NADPH + oxygen -> hexadecanol + H2O + NADP(+) in the cytoplasm. alkane oxidase (C16), encoded by ODQ72881.1 or ODQ74184.1 or ODQ74185.1 or ODQ72881.1 or ODQ74184.1 or ODQ74185.1 or ODQ72881.1 or ODQ74184.1 or ODQ74185.1. Included by getModelFromHomology
- hexadecanol + H2O + 2 NAD <-> hexadecanal + 2 H+ + 2 NADH in the cytoplasm. long-chain alcohol dehydrogenase (C16), encoded by ODQ71100.1 or ODQ68773.1 or ODQ69736.1 or ODQ69736.1 or ODQ73546.1. Included by getModelFromHomology

Genes: ODQ71100.1, ODQ68773.1, ODQ69736.1, ODQ73546.1, ODQ72881.1, ODQ74184.1, ODQ74185.1